Path2Models BMID000000142771: Phosphonate and phosphinate metabolism
Organism: Helicobacter pylori Puno135
1 reaction and 1 gene.
The model assigns no subsystems; reactions are grouped by the KEGG pathway of their KEGG reaction, so a group may be only a fragment of its pathway. Arrows are two-way because the pipeline did not curate directions.

reaction | equation | compartment | EC | gene rule | PMID
Phosphonoacetate phosphonohydrolase | H2O + hydrogen phosphonatoacetate(2-) <-> H(+) + acetate + phosphate | intracellular | 3.11.1.2 | HPPN135_04310 | -